One subsystem of KBase model GCF_000019225.1, a genome-scale metabolic model of Cellvibrio japonicus Ueda107: 6 reactions and 5 genes.
The model file names no subsystems; reactions are grouped by the subsystem or pathway that their identifiers have in BiGG, VMH, KEGG or MetaCyc, so a group may be only a fragment of its pathway.

- ATP + Toxopyrimidine ⇌ ADP + H+ + 4-Amino-5-phosphomethyl-2-methylpyrimidine in the cytosol. ATP:4-amino-5-hydroxymethyl-2-methylpyrimidine 5-phosphotransferase (EC 2.7.1.49), encoded by CJA_RS13995.
- ATP + H+ + 4-Amino-5-phosphomethyl-2-methylpyrimidine ⇌ ADP + 4-Amino-2-methyl-5-diphosphomethylpyrimidine in the cytosol. ATP:4-amino-2-methyl-5-phosphomethylpyrimidine phosphotransferase (EC 2.7.4.7), encoded by CJA_RS13995.
- 4-Methyl-5--2-phosphoethyl-thiazole + 4-Amino-2-methyl-5-diphosphomethylpyrimidine ⇌ PPi + Thiamine phosphate in the cytosol. 2-methyl-4-amino-5-hydroxymethylpyrimidine-diphosphate:4-methyl-5-(2-phosphoethyl)-thiazole 2-methyl-4-aminopyridine-5-methenyltransferase (EC 2.5.1.3), encoded by CJA_RS04345.
- ATP + H+ + Thiamine phosphate ⇌ ADP + TPP in the cytosol. ATP:thiamin-phosphate phosphotransferase (EC 2.7.4.16), encoded by CJA_RS13010.
- Glycine → 3 H+ + Iminoglycine in the cytosol. glycine oxidase (EC 1.4.3.19), encoded by CJA_RS10235.
- Pyruvate + H+ + Glyceraldehyde3-phosphate → CO2 + 1-deoxy-D-xylulose5-phosphate in the cytosol. 1-Deoxy-D-xylulose-5-phosphate pyruvate-lyase (carboxylating) (EC 2.2.1.7), encoded by CJA_RS16080.

Genes: CJA_RS04345, CJA_RS13995, CJA_RS10235, CJA_RS16080, CJA_RS13010

Subsystem: Thiamine metabolism